One subsystem of 909952.3 (emmamglass/PATHGENN), a genome-scale metabolic model of Cutibacterium acnes 266: 4 reactions and 4 genes.
The model file names no subsystems; reactions are grouped by the subsystem or pathway that their identifiers have in BiGG, VMH, KEGG or MetaCyc, so a group may be only a fragment of its pathway.
Identifiers like paw:PAZ_c04780 are KEGG genes, often of other species, which seem to stand in for this genome's matching genes.

1. 3-Oxopropanoate:NAD+ oxidoreductase (decarboxylating,, EC 1.2.1.18, 1.2.1.27
   3-Oxopropanoate + NAD + CoA <-> NADH + CO2 + Acetyl-CoA  (cytosol)
   Genes: paw:PAZ_c04780

2. 3-Oxopropanoate:NADP+ oxidoreductase (decarboxylating,, EC 1.2.1.18
   NADP + CoA + 3-Oxopropanoate <-> NADPH + CO2 + Acetyl-CoA  (cytosol)
   Genes: paw:PAZ_c04780

3. 3-aminopropanal:NAD+ oxidoreductase, EC 1.2.1.-, 1.2.1.19, 1.2.1.3
   3-Aminopropanal + H2O + NAD <-> NADH + 2 H+ + beta-Alanine  (cytosol)
   Genes: sld:T261_0279

4. 3-Hydroxypropionyl-CoA hydro-lyase, EC 4.2.1.116, 4.2.1.17
   3-Hydroxypropanoyl-CoA <-> H2O + Acrylyl-CoA  (cytosol)
   Genes: dex:HWD60_13890 or pak:HMPREF0675_4955

Genes: paw:PAZ_c04780, sld:T261_0279, dex:HWD60_13890, pak:HMPREF0675_4955

Subsystem: beta-Alanine metabolism